Cell wall biosynthesis in Fusobacterium nucleatum subsp. nucleatum ATCC 25586
Subsystem of AGORA 1.03 Fusobacterium nucleatum subsp. nucleatum ATCC 25586, a genome-scale metabolic model of Fusobacterium nucleatum subsp. nucleatum ATCC 25586. It holds 20 reactions and 19 genes.

reaction | equation | compartment | EC | gene rule | PMID
R07384 | CMP + 2 H+ + Plasmenylethanolamine <=> 1-Alkenyl-2-acylglycerol + CDP-ethanolamine(1-) | cytosol | - | g.191.peg.1792 | -
Ethanolamine ammonia-lyase | Ethanolamine => acetaldehyde + Ammonium | cytosol | 4.3.1.7 | ((g.191.peg.1834)) or ((g.191.peg.1391)) or ((g.191.peg.1396)) | -
glucosamine-1-phosphate N-acetyltransferase | Acetyl-CoA + D-Glucosamine 1-phosphate => N-Acetyl-D-glucosamine 1-phosphate + CoA + H+ | cytosol | 2.3.1.157, 2.3.1.4 | (g.191.peg.1619) and (g.191.peg.1619) | -
Hexadecanoyl(palmitoyl)-glycerol-3-phosphate O-acyltransferase | Glycerol 3-phosphate + fa6coa,Iso-C16:0 CoA Isohexadecanoyl-CoA <=> 1-hexadecanoyl-sn-glycerol 3-phosphate + CoA | cytosol | - | (g.191.peg.701) and (g.191.peg.1781) | -
phosphoglucosamine mutase | D-Glucosamine 1-phosphate <=> D-Glucosamine 6-phosphate | cytosol | 5.4.2.10 | g.191.peg.967 or g.191.peg.1170 | -
Stearoyl-glycerol-3-phosphate O-acyltransferase | Glycerol 3-phosphate + Stearoyl-CoA (n-C18:0CoA) => 1-octadecanoyl-sn-glycerol 3-phosphate + CoA | cytosol | - | (g.191.peg.1781) and (g.191.peg.701) | -
Tetradecanoyl-CoA(myristoyl)-glycerol-3-phosphate O-acyltransferase | Glycerol 3-phosphate + Tetradecanoyl-CoA (n-C14:0CoA) <=> 1-tetradecanoyl-sn-glycerol 3-phosphate + CoA | cytosol | - | (g.191.peg.701) and (g.191.peg.1781) | -
DTDP-4-Dehydrorhamnose 3, 5-Epimerase | dTDP-4-dehydro-6-deoxy-alpha-D-glucose(2-) => dTDP-4-dehydro-6-deoxy-L-mannose(2-) | cytosol | 5.1.3.13 | g.191.peg.918 | -
UDP-N-acetylenolpyruvoylglucosamine reductase | H+ + NADPH + UDP-N-acetyl-3-O-(1-carboxyvinyl)-D-glucosamine => NADP+ + UDP-N-acetylmuramate | cytosol | 1.3.1.98 | g.191.peg.1185 | -
UDP-N-acetylmuramoyl-L-alanine synthetase | L-alanine + ATP + UDP-N-acetylmuramate => ADP + H+ + phosphate + UDP-N-acetylmuramoyl-L-alanine | cytosol | 6.3.2.8 | g.191.peg.1651 | -
UDP-N-acetylmuramoyl-L-alanyl-D-glutamate synthetase | ATP + D-Glutamate + UDP-N-acetylmuramoyl-L-alanine => ADP + H+ + phosphate + UDP-N-acetylmuramoyl-L-alanyl-D-glutamate | cytosol | 6.3.2.9 | g.191.peg.1881 | -
UDP-N-acetylmuramoyl-L-alanyl-D-glutamyl-meso-2,6-diaminopimelate synthetase | meso-2,6-Diaminoheptanedioate + ATP + UDP-N-acetylmuramoyl-L-alanyl-D-glutamate => ADP + H+ + phosphate + UDP-N-acetylmuramoyl-L-alanyl-D-gamma-glutamyl-meso-2,6-diaminopimelate | cytosol | 6.3.2.13 | g.191.peg.521 | -
UDP-N-acetylmuramoyl-L-alanyl-D-glutamyl-meso-2,6-diaminopimeloyl-D-alanyl-D-alanine synthetase | D-Alanyl-D-alanine + ATP + UDP-N-acetylmuramoyl-L-alanyl-D-gamma-glutamyl-meso-2,6-diaminopimelate => ADP + H+ + phosphate + UDP-N-acetylmuramoyl-L-alanyl-D-glutamyl-meso-2,6-diaminopimeloyl-D-alanyl-D-alanine | cytosol | 6.3.2.10 | g.191.peg.1327 | -
phospho-N-acetylmuramoyl-pentapeptide-transferase (meso-2,6-diaminopimelate) | Undecaprenyl phosphate + UDP-N-acetylmuramoyl-L-alanyl-D-glutamyl-meso-2,6-diaminopimeloyl-D-alanyl-D-alanine => Undecaprenyl-diphospho-N-acetylmuramoyl-L-alanyl-D-glutamyl-meso-2,6-diaminopimeloyl-D-alanyl-D-alanine + UMP | cytosol | 2.7.8.13 | g.191.peg.1792 | -
UDP-N-acetylglucosamine-N-acetylmuramyl-(pentapeptide)pyrophosphoryl-undecaprenol N-acetylglucosamine transferase | UDP-N-acetyl-alpha-D-glucosamine(2-) + Undecaprenyl-diphospho-N-acetylmuramoyl-L-alanyl-D-glutamyl-meso-2,6-diaminopimeloyl-D-alanyl-D-alanine => H+ + Undecaprenyl-diphospho-N-acetylmuramoyl-(N-acetylglucosamine)-L-ala-D-glu-meso-2,6-diaminopimeloyl-D-ala-D-ala + UDP | cytosol | 2.4.1.227 | g.191.peg.1524 | -
Peptidoglycan subunit synthesis | Peptidoglycan polymer (n-1 subunits) + H+ + Undecaprenyl-diphospho-N-acetylmuramoyl-(N-acetylglucosamine)-L-ala-D-glu-meso-2,6-diaminopimeloyl-D-ala-D-ala => Peptidoglycan polymer (n subunits) + CO2 + Undecaprenyl diphosphate | cytosol | - | g.191.peg.396 | -
undecaprenyl-diphosphatase | H2O + Undecaprenyl diphosphate => H+ + phosphate + Undecaprenyl phosphate | cytosol | - | g.191.peg.1058 | -
phospho-N-acetylmuramoyl-pentapeptide-transferase (gamma-glutamate) | UDP-N-acetylmuramoyl-L-alanyl-gamma-D-glutamyl-L-lysyl-D-alanyl-D-alanine + Undecaprenyl phosphate => Undecaprenyl-diphospho-N-acetylmuramoyl-L-alanyl-gamma-D-glutamyl-L-lysyl-D-alanyl-D-alanine + UMP | cytosol | 2.7.8.13 | g.191.peg.1792 | -
UDP-N-acetylglucosamine-N-acetylmuramyl-(pentapeptide)pyrophosphoryl-undecaprenol N-acetylglucosamine transferase | Undecaprenyl-diphospho-N-acetylmuramoyl-L-alanyl-gamma-D-glutamyl-L-lysyl-D-alanyl-D-alanine + UDP-N-acetyl-alpha-D-glucosamine(2-) => H+ + Undecaprenyl-diphospho-N-acetylmuramoyl-(N-acetylglucosamine)-L-alanyl-gamma-D-glutamyl-L-lysyl-D-alanyl-D-alanine + UDP | cytosol | 2.4.1.227 | g.191.peg.1524 | -
Undecaprenyl diphosphate synthase | Farnesyl diphosphate + 8 Isopentenyl diphosphate => 8 Diphosphate + Undecaprenyl diphosphate | cytosol | 2.5.1, 2.5.1.31, 2.5.1. | g.191.peg.497 | -